A KEGG organism pathway
Organism: Streptococcus ilei I-P16 (Prokaryotes > Bacteria > Bacilli > Streptococcus) (part 1 of 2)
The steps and any description are KEGG's general ones. This genome's genes are matched to them by orthology.

Reaction sequence 1
Step 1: Pyruvate <=> (S)-2-Acetolactate. (S)-2-Acetolactate + CO2 <=> 2 Pyruvate (R00226, EC 2.2.1.6). Catalysed by acetolactate synthase I/II/III large subunit: N597_01020; acetolactate synthase I/III small subunit: N597_01025.
Step 2: (S)-2-Acetolactate <=> 3-Hydroxy-3-methyl-2-oxobutanoic acid (R05071, EC 1.1.1.86). Catalysed by ketol-acid reductoisomerase: N597_01030.
Step 3: 3-Hydroxy-3-methyl-2-oxobutanoic acid <=> (R)-2,3-Dihydroxy-3-methylbutanoate. (R)-2,3-Dihydroxy-3-methylbutanoate + NADP+ <=> 3-Hydroxy-3-methyl-2-oxobutanoic acid + NADPH + H+ (R04440, EC 1.1.1.86). Catalysed by ketol-acid reductoisomerase: N597_01030.
* Alternative to steps 2-3: (S)-2-Acetolactate => (R)-2,3-Dihydroxy-3-methylbutanoate. (R)-2,3-Dihydroxy-3-methylbutanoate + NADP+ <=> (S)-2-Acetolactate + NADPH + H+ (R04439, EC 1.1.1.86). Catalysed by ketol-acid reductoisomerase: N597_01030.
Step 4: (R)-2,3-Dihydroxy-3-methylbutanoate <=> 3-Methyl-2-oxobutanoic acid. (R)-2,3-Dihydroxy-3-methylbutanoate <=> 3-Methyl-2-oxobutanoic acid + H2O (R04441, EC 4.2.1.9). Catalysed by dihydroxy-acid dehydratase: N597_09675.
Step 5: 3-Methyl-2-oxobutanoic acid <=> L-Valine. L-Valine + 2-Oxoglutarate <=> 3-Methyl-2-oxobutanoic acid + L-Glutamate (R01214, EC 2.6.1.42). Catalysed by branched-chain amino acid aminotransferase: N597_03900.
Step 6: New starting compound: 2-Oxobutanoate <=> (S)-2-Aceto-2-hydroxybutanoate. Pyruvate + 2-Oxobutanoate <=> (S)-2-Aceto-2-hydroxybutanoate + CO2 (R08648, EC 2.2.1.6). Catalysed by acetolactate synthase I/II/III large subunit: N597_01020; acetolactate synthase I/III small subunit: N597_01025.
Step 7: (S)-2-Aceto-2-hydroxybutanoate <=> (R)-3-Hydroxy-3-methyl-2-oxopentanoate (R05069, EC 1.1.1.86). Catalysed by ketol-acid reductoisomerase: N597_01030.
Step 8: (R)-3-Hydroxy-3-methyl-2-oxopentanoate <=> (R)-2,3-Dihydroxy-3-methylpentanoate. (R)-2,3-Dihydroxy-3-methylpentanoate + NADP+ <=> (R)-3-Hydroxy-3-methyl-2-oxopentanoate + NADPH + H+ (R05068, EC 1.1.1.86). Catalysed by ketol-acid reductoisomerase: N597_01030.
Step 9: (R)-2,3-Dihydroxy-3-methylpentanoate <=> (S)-3-Methyl-2-oxopentanoic acid. (R)-2,3-Dihydroxy-3-methylpentanoate <=> (S)-3-Methyl-2-oxopentanoic acid + H2O (R05070, EC 4.2.1.9). Catalysed by dihydroxy-acid dehydratase: N597_09675.
Step 10: (S)-3-Methyl-2-oxopentanoic acid <=> L-Isoleucine. L-Isoleucine + 2-Oxoglutarate <=> (S)-3-Methyl-2-oxopentanoic acid + L-Glutamate (R02199, EC 2.6.1.42). Catalysed by branched-chain amino acid aminotransferase: N597_03900.

Reaction sequence 2
Step 1: Chorismate <=> Anthranilate. Chorismate + Ammonia <=> Anthranilate + Pyruvate + H2O (R00985, EC 4.1.3.27). Catalysed by anthranilate synthase component I: N597_05835; anthranilate synthase component II: N597_05830. Alternatively: Chorismate + L-Glutamine <=> Anthranilate + Pyruvate + L-Glutamate (R00986, EC 4.1.3.27). Catalysed by anthranilate synthase component I: N597_05835; anthranilate synthase component II: N597_05830.
Step 2: Anthranilate <=> N-(5-Phospho-D-ribosyl)anthranilate. N-(5-Phospho-D-ribosyl)anthranilate + Diphosphate <=> Anthranilate + 5-Phospho-alpha-D-ribose 1-diphosphate (R01073, EC 2.4.2.18). Catalysed by anthranilate phosphoribosyltransferase: N597_05825.
Step 3: N-(5-Phospho-D-ribosyl)anthranilate <=> 1-(2-Carboxyphenylamino)-1-deoxy-D-ribulose 5-phosphate (R03509, EC 5.3.1.24). Catalysed by phosphoribosylanthranilate isomerase: N597_05815.
Step 4: 1-(2-Carboxyphenylamino)-1-deoxy-D-ribulose 5-phosphate <=> Indoleglycerol phosphate. 1-(2-Carboxyphenylamino)-1-deoxy-D-ribulose 5-phosphate <=> Indoleglycerol phosphate + CO2 + H2O (R03508, EC 4.1.1.48). Catalysed by indole-3-glycerol phosphate synthase: N597_05820.
Step 5: Indoleglycerol phosphate <=> L-Tryptophan. L-Serine + Indoleglycerol phosphate <=> L-Tryptophan + D-Glyceraldehyde 3-phosphate + H2O (R02722, EC 4.2.1.20). Catalysed by tryptophan synthase alpha chain: N597_05805; tryptophan synthase beta chain: N597_01925, N597_05810.

Reaction sequence 3
Step 1: L-Aspartate <=> 4-Phospho-L-aspartate. ATP + L-Aspartate <=> ADP + 4-Phospho-L-aspartate (R00480, EC 2.7.2.4). Catalysed by aspartate kinase: N597_01265.
Step 2: 4-Phospho-L-aspartate <=> L-Aspartate 4-semialdehyde. L-Aspartate 4-semialdehyde + Orthophosphate + NADP+ <=> 4-Phospho-L-aspartate + NADPH + H+ (R02291, EC 1.2.1.11). Catalysed by aspartate-semialdehyde dehydrogenase: N597_04060.
Step 3: L-Aspartate 4-semialdehyde <=> L-Homoserine. L-Homoserine + NAD+ <=> L-Aspartate 4-semialdehyde + NADH + H+ (R01773, EC 1.1.1.3). Catalysed by homoserine dehydrogenase: N597_05690. Alternatively: L-Homoserine + NADP+ <=> L-Aspartate 4-semialdehyde + NADPH + H+ (R01775, EC 1.1.1.3). Catalysed by homoserine dehydrogenase: N597_05690.
Step 4: L-Homoserine <=> O-Phospho-L-homoserine. ATP + L-Homoserine <=> ADP + O-Phospho-L-homoserine (R01771, EC 2.7.1.39). Catalysed by homoserine kinase: N597_05685.
Step 5: O-Phospho-L-homoserine <=> L-Threonine. O-Phospho-L-homoserine + H2O <=> L-Threonine + Orthophosphate (R01466, EC 4.2.3.1). Catalysed by threonine synthase: N597_09765.

Reaction sequence 4
Step 1: 3-Methyl-2-oxobutanoic acid + Acetyl-CoA <=> alpha-Isopropylmalate. alpha-Isopropylmalate + CoA <=> Acetyl-CoA + 3-Methyl-2-oxobutanoic acid + H2O (R01213, EC 2.3.3.13). Catalysed by 2-isopropylmalate synthase: N597_03805.
Step 2: alpha-Isopropylmalate <=> (2R,3S)-3-Isopropylmalate. alpha-Isopropylmalate <=> 2-Isopropylmaleate + H2O (R03968, EC 4.2.1.33). Catalysed by 3-isopropylmalate/(R)-2-methylmalate dehydratase large subunit: N597_03820; 3-isopropylmalate/(R)-2-methylmalate dehydratase small subunit: N597_03825. Then: (2R,3S)-3-Isopropylmalate <=> 2-Isopropylmaleate + H2O (R04001, EC 4.2.1.33). Catalysed by 3-isopropylmalate/(R)-2-methylmalate dehydratase large subunit: N597_03820; 3-isopropylmalate/(R)-2-methylmalate dehydratase small subunit: N597_03825.
Step 3: (2R,3S)-3-Isopropylmalate => 4-Methyl-2-oxopentanoate. (2R,3S)-3-Isopropylmalate + NAD+ <=> (2S)-2-Isopropyl-3-oxosuccinate + NADH + H+ (R04426, EC 1.1.1.85). Catalysed by 3-isopropylmalate dehydrogenase: N597_03810. Then: 4-Methyl-2-oxopentanoate + CO2 <=> (2S)-2-Isopropyl-3-oxosuccinate (R01652). Non-enzymatic.

Reaction sequence 5
Step 1: D-Glucose 1-phosphate <=> dTDP-glucose. dTTP + D-Glucose 1-phosphate <=> Diphosphate + dTDP-glucose (R02328, EC 2.7.7.24). Catalysed by glucose-1-phosphate thymidylyltransferase: N597_03445.
Step 2: dTDP-glucose <=> dTDP-4-oxo-6-deoxy-D-glucose. dTDP-glucose <=> dTDP-4-oxo-6-deoxy-D-glucose + H2O (R06513, EC 4.2.1.46). Catalysed by dTDP-glucose 4,6-dehydratase: N597_03455.
Step 3: dTDP-4-oxo-6-deoxy-D-glucose <=> dTDP-4-dehydro-beta-L-rhamnose (R06514, EC 5.1.3.13). Catalysed by dTDP-4-dehydrorhamnose 3,5-epimerase: N597_03450.
Step 4: dTDP-4-dehydro-beta-L-rhamnose <=> dTDP-L-rhamnose. dTDP-L-rhamnose + NADP+ <=> dTDP-4-dehydro-beta-L-rhamnose + NADPH + H+ (R02777, EC 1.1.1.133). Catalysed by dTDP-4-dehydrorhamnose reductase: N597_05630.

Reaction sequence 6
Step 1: Dimethylallyl diphosphate + Isopentenyl diphosphate <=> Geranyl diphosphate. Dimethylallyl diphosphate + Isopentenyl diphosphate <=> Diphosphate + Geranyl diphosphate (R01658, EC 2.5.1.1). Catalysed by geranylgeranyl diphosphate synthase, type II: N597_02080.
Step 2: Geranyl diphosphate + Isopentenyl diphosphate <=> trans,trans-Farnesyl diphosphate. Geranyl diphosphate + Isopentenyl diphosphate <=> Diphosphate + trans,trans-Farnesyl diphosphate (R02003, EC 2.5.1.10). Catalysed by geranylgeranyl diphosphate synthase, type II: N597_02080.
Step 3: trans,trans-Farnesyl diphosphate + Isopentenyl diphosphate <=> Geranylgeranyl diphosphate. trans,trans-Farnesyl diphosphate + Isopentenyl diphosphate <=> Diphosphate + Geranylgeranyl diphosphate (R02061, EC 2.5.1.29). Catalysed by geranylgeranyl diphosphate synthase, type II: N597_02080.

Reaction sequence 7
Step 1: L-Serine <=> O-Acetyl-L-serine. L-Serine + Acetyl-CoA <=> O-Acetyl-L-serine + CoA (R00586, EC 2.3.1.30). Catalysed by serine O-acetyltransferase: N597_07750.
Step 2: O-Acetyl-L-serine + Hydrogen sulfide <=> L-Cysteine. O-Acetyl-L-serine + Hydrogen sulfide <=> L-Cysteine + Acetate (R00897, EC 2.5.1.47). Catalysed by cysteine synthase: N597_01660.

Reaction sequence 8 (genes listed for only part of it)
Step 1: L-Glutamate <=> L-Glutamyl-tRNA(Glu). Reaction R05578. No gene is listed for this step.
Step 2: L-Glutamyl-tRNA(Glu) <=> (S)-4-Amino-5-oxopentanoate. L-Glutamyl-tRNA(Glu) + NADPH + H+ <=> (S)-4-Amino-5-oxopentanoate + tRNA(Glu) + NADP+ (R04109, EC 1.2.1.70). Catalysed by glutamyl-tRNA reductase: N597_04960.
Step 3: (S)-4-Amino-5-oxopentanoate <=> 5-Aminolevulinate. 5-Aminolevulinate <=> (S)-4-Amino-5-oxopentanoate (R02272, EC 5.4.3.8). Catalysed by glutamate-1-semialdehyde 2,1-aminomutase: N597_04940.
Step 4: 5-Aminolevulinate <=> Porphobilinogen. 2 5-Aminolevulinate <=> Porphobilinogen + 2 H2O (R00036, EC 4.2.1.24). Catalysed by porphobilinogen synthase: N597_04945.
Step 5: Porphobilinogen <=> Hydroxymethylbilane. 4 Porphobilinogen + H2O <=> Hydroxymethylbilane + 4 Ammonia (R00084, EC 2.5.1.61). Catalysed by hydroxymethylbilane synthase: N597_04955.
Step 6: Hydroxymethylbilane <=> Uroporphyrinogen III. Hydroxymethylbilane <=> Uroporphyrinogen III + H2O (R03165, EC 4.2.1.75). Catalysed by uroporphyrinogen-III synthase: N597_04950; uroporphyrinogen III methyltransferase / synthase: N597_05010.
Step 7: Uroporphyrinogen III <=> Coproporphyrinogen III. Uroporphyrinogen III <=> Coproporphyrinogen III + 4 CO2 (R03197, EC 4.1.1.37). Catalysed by uroporphyrinogen decarboxylase: N597_00725.
Step 8: Coproporphyrinogen III <=> Protoporphyrinogen IX. Reaction R03220 or R06895. No gene is listed for this step.
Step 9: Protoporphyrinogen IX => Protoporphyrin. Reaction R03222 or R09489 or R12605. No gene is listed for this step.
Step 10: Protoporphyrin <=> Heme. Protoporphyrin + Fe2+ <=> Heme + 2 H+ (R00310, EC 4.98.1.1). Catalysed by protoporphyrin/coproporphyrin ferrochelatase: N597_03285.

Reaction sequence 9 (genes listed for only part of it)
Step 1: L-Glutamyl-tRNA(Glu) <=> (S)-4-Amino-5-oxopentanoate. Reaction R04109 (N597_04960), as in step 2 of reaction sequence 8.
Step 2: (S)-4-Amino-5-oxopentanoate <=> 5-Aminolevulinate. Reaction R02272 (N597_04940), as in step 3 of reaction sequence 8.
Step 3: 5-Aminolevulinate <=> Porphobilinogen. Reaction R00036 (N597_04945), as in step 4 of reaction sequence 8.
Step 4: Porphobilinogen <=> Hydroxymethylbilane. Reaction R00084 (N597_04955), as in step 5 of reaction sequence 8.
Step 5: Hydroxymethylbilane <=> Uroporphyrinogen III. Reaction R03165 (N597_04950, N597_05010), as in step 6 of reaction sequence 8.
Step 6: Uroporphyrinogen III <=> Precorrin 2. 2 S-Adenosyl-L-methionine + Uroporphyrinogen III <=> 2 S-Adenosyl-L-homocysteine + Precorrin 2 (R03194, EC 2.1.1.107). Catalysed by uroporphyrinogen III methyltransferase / synthase: N597_05010.
Step 7: Precorrin 2 <=> Sirohydrochlorin. Precorrin 2 + NAD+ <=> Sirohydrochlorin + NADH + H+ (R03947, EC 1.3.1.76). Catalysed by precorrin-2 dehydrogenase: N597_04965.
Step 8: Sirohydrochlorin <=> Siroheme. Reaction R02864. No gene is listed for this step.

Reaction sequence 10 (genes listed for only part of it)
Step 1: L-Aspartate <=> 4-Phospho-L-aspartate. Reaction R00480 (N597_01265), as in step 1 of reaction sequence 3.
Step 2: 4-Phospho-L-aspartate <=> L-Aspartate 4-semialdehyde. Reaction R02291 (N597_04060), as in step 2 of reaction sequence 3.
Step 3: L-Aspartate 4-semialdehyde <=> (2S,4S)-4-Hydroxy-2,3,4,5-tetrahydrodipicolinate. L-Aspartate 4-semialdehyde + Pyruvate <=> (2S,4S)-4-Hydroxy-2,3,4,5-tetrahydrodipicolinate + H2O (R10147, EC 4.3.3.7). Catalysed by 4-hydroxy-tetrahydrodipicolinate synthase: N597_04065.
Step 4: (2S,4S)-4-Hydroxy-2,3,4,5-tetrahydrodipicolinate <=> 2,3,4,5-Tetrahydrodipicolinate. 2,3,4,5-Tetrahydrodipicolinate + NAD+ + H2O <=> (2S,4S)-4-Hydroxy-2,3,4,5-tetrahydrodipicolinate + NADH + H+ (R04198, EC 1.17.1.8). Catalysed by 4-hydroxy-tetrahydrodipicolinate reductase: N597_04540. Alternatively: 2,3,4,5-Tetrahydrodipicolinate + NADP+ + H2O <=> (2S,4S)-4-Hydroxy-2,3,4,5-tetrahydrodipicolinate + NADPH + H+ (R04199, EC 1.17.1.8). Catalysed by 4-hydroxy-tetrahydrodipicolinate reductase: N597_04540.
Step 5: 2,3,4,5-Tetrahydrodipicolinate <=> LL-2,6-Diaminoheptanedioate. Reaction R07613. No gene is listed for this step.
Step 6: LL-2,6-Diaminoheptanedioate <=> meso-2,6-Diaminoheptanedioate. Reaction R02735. No gene is listed for this step.
Step 7: meso-2,6-Diaminoheptanedioate <=> L-Lysine. meso-2,6-Diaminoheptanedioate <=> L-Lysine + CO2 (R00451, EC 4.1.1.20). Catalysed by diaminopimelate decarboxylase: N597_06855.

Reaction sequence 11 (genes listed for only part of it)
Step 1: Phosphoenolpyruvate + D-Erythrose 4-phosphate <=> 2-Dehydro-3-deoxy-D-arabino-heptonate 7-phosphate. Phosphoenolpyruvate + D-Erythrose 4-phosphate + H2O <=> 2-Dehydro-3-deoxy-D-arabino-heptonate 7-phosphate + Orthophosphate (R01826, EC 2.5.1.54). Catalysed by 3-deoxy-7-phosphoheptulonate synthase: N597_07245.
Step 2: 2-Dehydro-3-deoxy-D-arabino-heptonate 7-phosphate <=> 3-Dehydroquinate. 2-Dehydro-3-deoxy-D-arabino-heptonate 7-phosphate <=> 3-Dehydroquinate + Orthophosphate (R03083, EC 4.2.3.4). Catalysed by 3-dehydroquinate synthase: N597_05350.
Step 3: 3-Dehydroquinate <=> 3-Dehydroshikimate. 3-Dehydroquinate <=> 3-Dehydroshikimate + H2O (R03084, EC 4.2.1.10). Catalysed by 3-dehydroquinate dehydratase I: aroD (N597_05360).
Step 4: 3-Dehydroshikimate <=> Shikimate. Reaction R02413. No gene is listed for this step.
Step 5: Shikimate <=> Shikimate 3-phosphate. ATP + Shikimate <=> ADP + Shikimate 3-phosphate (R02412, EC 2.7.1.71). Catalysed by shikimate kinase: N597_05325.
Step 6: Shikimate 3-phosphate <=> 5-O-(1-Carboxyvinyl)-3-phosphoshikimate. Phosphoenolpyruvate + Shikimate 3-phosphate <=> Orthophosphate + 5-O-(1-Carboxyvinyl)-3-phosphoshikimate (R03460, EC 2.5.1.19). Catalysed by 3-phosphoshikimate 1-carboxyvinyltransferase: N597_05330.
Step 7: 5-O-(1-Carboxyvinyl)-3-phosphoshikimate <=> Chorismate. 5-O-(1-Carboxyvinyl)-3-phosphoshikimate <=> Chorismate + Orthophosphate (R01714, EC 4.2.3.5). Catalysed by chorismate synthase: N597_05345.

Reaction sequence 12 (genes listed for only part of it)
Step 1: Acetyl-CoA <=> Acetoacetyl-CoA. Reaction R00238. No gene is listed for this step.
Step 2: Acetoacetyl-CoA + Acetyl-CoA <=> (S)-3-Hydroxy-3-methylglutaryl-CoA. (S)-3-Hydroxy-3-methylglutaryl-CoA + CoA <=> Acetyl-CoA + H2O + Acetoacetyl-CoA (R01978, EC 2.3.3.10). Catalysed by hydroxymethylglutaryl-CoA synthase: N597_07930.
Step 3: (S)-3-Hydroxy-3-methylglutaryl-CoA <=> (R)-Mevalonate. Reaction R02082. No gene is listed for this step.
Step 4: (R)-Mevalonate <=> (R)-5-Phosphomevalonate. ATP + (R)-Mevalonate <=> ADP + (R)-5-Phosphomevalonate (R02245, EC 2.7.1.36). Catalysed by mevalonate kinase: N597_07955.
Step 5: (R)-5-Phosphomevalonate <=> (R)-5-Diphosphomevalonate. ATP + (R)-5-Phosphomevalonate <=> ADP + (R)-5-Diphosphomevalonate (R03245, EC 2.7.4.2). Catalysed by phosphomevalonate kinase: N597_07945.
Step 6: (R)-5-Diphosphomevalonate <=> Isopentenyl diphosphate. ATP + (R)-5-Diphosphomevalonate <=> ADP + Orthophosphate + Isopentenyl diphosphate + CO2 (R01121, EC 4.1.1.33). Catalysed by diphosphomevalonate decarboxylase: N597_07950.
Step 7: Isopentenyl diphosphate <=> Dimethylallyl diphosphate (R01123, EC 5.3.3.2). Catalysed by isopentenyl-diphosphate Delta-isomerase: N597_07940.

Reaction sequence 13 (genes listed for only part of it)
Step 1: D-Glucose 1-phosphate <=> ADP-glucose. ATP + D-Glucose 1-phosphate <=> Diphosphate + ADP-glucose (R00948, EC 2.7.7.27). Catalysed by glucose-1-phosphate adenylyltransferase: glgC (N597_02745), N597_02750.
Step 2: ADP-glucose <=> Amylose. ADP-glucose + Amylose <=> ADP + Amylose (R02421, EC 2.4.1.21). Catalysed by starch synthase: N597_02755.
Step 3: Amylose <=> Starch (R02110, EC 2.4.1.18). Catalysed by 1,4-alpha-glucan branching enzyme: N597_02740.
Step 4: Starch <=> Maltodextrin. Reaction R11261. No gene is listed for this step.
Step 5: Maltodextrin <=> 1-alpha-D-[(1->4)-alpha-D-Glucosyl](n-1)-alpha-D-glucopyranoside. Reaction R01824. No gene is listed for this step.
Step 6: 1-alpha-D-[(1->4)-alpha-D-Glucosyl](n-1)-alpha-D-glucopyranoside <=> alpha,alpha-Trehalose. Reaction R11256. No gene is listed for this step.

Reaction sequence 14 (genes listed for only part of it)
Step 1: Ammonia <=> L-Glutamine. ATP + L-Glutamate + Ammonia <=> ADP + Orthophosphate + L-Glutamine (R00253, EC 6.3.1.2). Catalysed by glutamine synthetase: N597_08065.
Step 2: L-Glutamine <=> Carbamoyl phosphate. 2 ATP + L-Glutamine + HCO3- + H2O <=> 2 ADP + Orthophosphate + L-Glutamate + Carbamoyl phosphate (R00575, EC 6.3.5.5). Catalysed by carbamoyl-phosphate synthase large subunit: N597_04650; carbamoyl-phosphate synthase small subunit: N597_04655.
Step 3: Carbamoyl phosphate <=> L-Citrulline. Carbamoyl phosphate + L-Ornithine <=> Orthophosphate + L-Citrulline (R01398, EC 2.1.3.3). Catalysed by ornithine carbamoyltransferase: N597_02610.
Step 4: L-Citrulline <=> N-(L-Arginino)succinate. Reaction R01954. No gene is listed for this step.
Step 5: N-(L-Arginino)succinate <=> L-Arginine. Reaction R01086. No gene is listed for this step.
Step 6: L-Arginine <=> CO2 + Ammonia. Reaction R13308. No gene is listed for this step.

Reaction sequence 15 (genes listed for only part of it)
Step 1: Chorismate <=> Prephenate (R01715, EC 5.4.99.5). Catalysed by chorismate mutase: N597_03660.
Step 2: Prephenate <=> Phenylpyruvate. Prephenate <=> Phenylpyruvate + H2O + CO2 (R01373, EC 4.2.1.51). Catalysed by prephenate dehydratase: N597_05320.
Step 3: Phenylpyruvate <=> L-Phenylalanine. Reaction R00694. No gene is listed for this step.

Further reactions
* (S)-3-Hydroxy-3-methylglutaryl-CoA <=> (R)-Mevalonate. (R)-Mevalonate + CoA + 2 NAD+ <=> (S)-3-Hydroxy-3-methylglutaryl-CoA + 2 NADH + 2 H+ (R02081, EC 1.1.1.88). Catalysed by hydroxymethylglutaryl-CoA reductase: N597_07935.
* 2-Phosphoglycolate <=> Glycolate. 2-Phosphoglycolate + H2O <=> Glycolate + Orthophosphate (R01334, EC 3.1.3.18). Catalysed by phosphoglycolate phosphatase: N597_09025.
* Glycine <=> L-Serine. 5,10-Methylenetetrahydrofolate + Glycine + H2O <=> Tetrahydrofolate + L-Serine (R00945, EC 2.1.2.1). Catalysed by glycine hydroxymethyltransferase: N597_04305.
* Glycine <=> Ammonia. Glycine + Tetrahydrofolate + NAD+ <=> 5,10-Methylenetetrahydrofolate + Ammonia + CO2 + NADH + H+ (R01221, EC 1.4.1.27). Catalysed by dihydrolipoyl dehydrogenase: N597_04145.
* 5-Amino-6-(5'-phospho-D-ribitylamino)uracil <=> 5-Amino-6-(1-D-ribitylamino)uracil. 5-Amino-6-(5'-phospho-D-ribitylamino)uracil + H2O <=> 5-Amino-6-(1-D-ribitylamino)uracil + Orthophosphate (R07280, EC 3.1.3.104). Catalysed by 5-amino-6-(5-phospho-D-ribitylamino)uracil phosphatase: N597_01365.
* Riboflavin <=> FMN. ATP + Riboflavin <=> ADP + FMN (R00549, EC 2.7.1.26). Catalysed by riboflavin kinase / FMN adenylyltransferase: N597_03050.
* FMN <=> FAD. ATP + FMN <=> Diphosphate + FAD (R00161, EC 2.7.7.2). Catalysed by riboflavin kinase / FMN adenylyltransferase: N597_03050.
* D-Fructose 6-phosphate <=> D-Mannose 6-phosphate. D-Mannose 6-phosphate <=> D-Fructose 6-phosphate (R00772, EC 5.3.1.8). Catalysed by mannose-6-phosphate isomerase: N597_07255.
* Anthraniloyl-CoA <=> 2-Methylquinolin-4-ol. Anthraniloyl-CoA + 2 Malonyl-CoA <=> 2-Methylquinolin-4-ol + 3 CO2 + 3 CoA (R12049, EC 2.3.1.-). Catalysed by acyl carrier protein: N597_01285, N597_09385.
* Indoleglycerol phosphate <=> Indole. Indoleglycerol phosphate <=> Indole + D-Glyceraldehyde 3-phosphate (R02340, EC 4.2.1.20). Catalysed by tryptophan synthase alpha chain: N597_05805; tryptophan synthase beta chain: N597_01925, N597_05810.
* L-Methionine <=> S-Adenosyl-L-methionine. Orthophosphate + Diphosphate + S-Adenosyl-L-methionine <=> ATP + L-Methionine + H2O (R00177, EC 2.5.1.6). Catalysed by S-adenosylmethionine synthetase: N597_05450.
* L-Arogenate <=> L-Phenylalanine. L-Arogenate <=> L-Phenylalanine + H2O + CO2 (R00691, EC 4.2.1.51). Catalysed by prephenate dehydratase: N597_05320.
* L-Glutamate + L-Cysteine => gamma-L-Glutamyl-L-cysteine. ATP + L-Glutamate + L-Cysteine <=> ADP + Orthophosphate + gamma-L-Glutamyl-L-cysteine (R00894, EC 6.3.2.2). Catalysed by glutamate---cysteine ligase: N597_00935, N597_08495.
* trans,trans-Farnesyl diphosphate <=> di-trans,poly-cis-Undecaprenyl diphosphate. trans,trans-Farnesyl diphosphate + 8 Isopentenyl diphosphate <=> di-trans,poly-cis-Undecaprenyl diphosphate + 8 Diphosphate (R06447, EC 2.5.1.31). Catalysed by undecaprenyl diphosphate synthase: N597_00775.
* Acyl-carrier protein + Malonyl-CoA <=> Malonyl-[acyl-carrier protein]. Malonyl-CoA + Acyl-carrier protein <=> CoA + Malonyl-[acyl-carrier protein] (R01626, EC 2.3.1.39). Catalysed by [acyl-carrier-protein] S-malonyltransferase: N597_01295.
* Acetyl-CoA <=> Malonyl-CoA. ATP + Acetyl-CoA + HCO3- <=> ADP + Orthophosphate + Malonyl-CoA (R00742, EC 6.4.1.2). Catalysed by acetyl-CoA carboxylase, biotin carboxylase subunit: N597_01320; acetyl-CoA carboxylase carboxyl transferase subunit alpha: N597_01330; acetyl-CoA carboxylase carboxyl transferase subunit beta: N597_01325; acetyl-CoA carboxylase biotin carboxyl carrier protein: N597_01310.
* Malonyl-CoA <=> Dodecanoyl-[acyl-carrier protein]. Malonyl-CoA + Acetyl-CoA <=> Dodecanoyl-[acyl-carrier protein] (R11671). Catalysed by 3-oxoacyl-[acyl-carrier protein] reductase: N597_01300, fabG (N597_02220); [acyl-carrier-protein] S-malonyltransferase: N597_01295.
* Pyruvate <=> Phosphoenolpyruvate. ATP + Pyruvate <=> ADP + Phosphoenolpyruvate (R00200, EC 2.7.1.40). Catalysed by pyruvate kinase: N597_03005.

This pathway is Biosynthesis of secondary metabolites - Streptococcus ilei I-P16.
KEGG pathway sip01110
Class: Pathway map
